One subsystem of Gut microbiome atlas model msp_0362, a genome-scale metabolic model of Clostridium saudiense (metagenomic species pangenome msp_0362): 24 reactions.
The model file names no subsystems; reactions are grouped by the subsystem or pathway that their identifiers have in BiGG, VMH, KEGG or MetaCyc, so a group may be only a fragment of its pathway.

- Oxaloacetate + GTP + H+ → CO2 + GDP + Phosphoenolpyruvate in the cytosol. GTP:oxaloacetate carboxy-lyase (transphosphorylating) (EC 4.1.1.32), no gene assigned.
- ADP + Phosphoenolpyruvate → ATP + Pyruvate in the cytosol. ATP:pyruvate O2-phosphotransferase (EC 2.7.1.40), no gene assigned.
- Pyruvate + TPP + H+ → CO2 + 2-Hydroxyethyl-ThPP in the cytosol. pyruvate:thiamin diphosphate acetaldehydetransferase (EC 1.2.4.1, 2.2.1.6, 4.1.1.1), no gene assigned.
- NADH + Pyruvate + H+ → NAD + L-Lactate in the cytosol. (S)-Lactate:NAD+ oxidoreductase (EC 1.1.1.27), no gene assigned.
- CoA + Pyruvate + 2 Oxidizedferredoxin → CO2 + Acetyl-CoA + 2 H+ + 2 Reducedferredoxin in the cytosol. pyruvate:ferredoxin 2-oxidoreductase (CoA-acetylating) (EC 1.2.7.1), no gene assigned.
- Acetyl-CoA + Dihydrolipoamide ⇌ CoA + S-Acetyldihydrolipoamide in the cytosol. acetyl-CoA:enzyme N6-(dihydrolipoyl)lysine S-acetyltransferase (EC 2.3.1.12), no gene assigned.
- 2-Phospho-D-glycerate ⇌ H2O + Phosphoenolpyruvate in the cytosol. 2-Phospho-D-glycerate hydro-lyase (EC 4.2.1.11), no gene assigned.
- Oxaloacetate + H+ + ITP → CO2 + Phosphoenolpyruvate + IDP in the cytosol. ITP:oxaloacetate carboxy-lyase (transphosphorylating) (EC 4.1.1.32), no gene assigned.
- NAD + Ethanol ⇌ NADH + H+ + Acetaldehyde in the cytosol. Ethanol:NAD+ oxidoreductase (EC 1.1.1.1, 1.1.1.71), no gene assigned.
- H2O + NAD + Acetaldehyde → NADH + Acetate + 2 H+ in the cytosol. Acetaldehyde:NAD+ oxidoreductase (EC 1.2.1.3, 1.2.1.5), no gene assigned.
- Glucose-1-phosphate ⇌ D-glucose-6-phosphate in the cytosol. alpha-D-Glucose 1-phosphate 1,6-phosphomutase (EC 5.4.2.2, 5.4.2.5), no gene assigned.
- D-glucose-6-phosphate ⇌ beta-D-Glucose 6-phosphate in the cytosol. alpha-D-Glucose 6-phosphate ketol-isomerase (EC 5.1.3.15, 5.3.1.9), no gene assigned.
- beta-D-Glucose 6-phosphate ⇌ D-fructose-6-phosphate in the cytosol. beta-D-Glucose 6-phosphate ketol-isomerase (EC 5.3.1.9), no gene assigned.
- Glyceraldehyde3-phosphate ⇌ Glycerone-phosphate in the cytosol. D-Glyceraldehyde-3-phosphate ketol-isomerase (EC 5.3.1.1), no gene assigned.
- H2O + NADP + Glyceraldehyde3-phosphate → NADPH + 2 H+ + 3-Phosphoglycerate in the cytosol. D-glyceraldehyde 3-phosphate:NADP+ oxidoreductase (EC 1.2.1.9), no gene assigned.
- 2-Phospho-D-glycerate ⇌ 3-Phosphoglycerate in the cytosol. 2-Phospho-D-glycerate 2,3-phosphomutase (EC 5.4.2.1, 5.4.2.4), no gene assigned.
- ADP + 1,3-Bisphospho-D-glycerate → ATP + H+ + 3-Phosphoglycerate in the cytosol. ATP:3-phospho-D-glycerate 1-phosphotransferase (EC 2.7.2.3), no gene assigned.
- D-Glucose ⇌ beta-D-Glucose in the cytosol. alpha-D-Glucose 1-epimerase (EC 5.1.3.3), no gene assigned.
- ATP + beta-D-Glucose → ADP + beta-D-Glucose 6-phosphate in the cytosol. ATP:D-glucose 6-phosphotransferase (EC 2.7.1.1, 2.7.1.2), no gene assigned.
- D-Glucose + H+ + Protein N-pros-phosphohistidine → D-glucose-6-phosphate + Protein histidine in the cytosol. Protein-N(pai)-phosphohistidine:sugar N(pai)-phosphotransferase (EC 2.7.1.69), no gene assigned.
- H+ + Salicin + Protein N-pros-phosphohistidine → Salicin-6P + Protein histidine in the cytosol. Protein-N(pai)-phosphohistidine:sugar N(pai)-phosphotransferase (EC 2.7.1.69), no gene assigned.
- H2O + Salicin-6P → beta-D-Glucose 6-phosphate + Saligenin in the cytosol. Salicin 6-phosphate glucohydrolase (EC 3.2.1.86), no gene assigned.
- H+ + Ursin + Protein N-pros-phosphohistidine → Arbutin-6P + Protein histidine in the cytosol. Protein-N(pai)-phosphohistidine:sugar N(pai)-phosphotransferase (EC 2.7.1.69), no gene assigned.
- H2O + Arbutin-6P → Quinol + beta-D-Glucose 6-phosphate in the cytosol. Arbutin 6-phosphate glucohydrolase (EC 3.2.1.86), no gene assigned.

Subsystem: Glycolysis / Gluconeogenesis